Hyphomicrobium-nitrativorans (paromita98/RECONSTRUCTION-OF-GENOME-SCALE-METABOLIC-MODEL): streptomycin biosynthesis
Organism: Hyphomicrobium nitrativorans
6 reactions and 1 gene.

1. CTP:alpha-D-glucose-1-phosphate cytidylyltransferase, EC 2.7.7.33
   Glucose-1-phosphate + CTP <-> PPi + CDP-glucose  (cytosol)
   Genes: NC_022997_1_906302_905535

2. alpha-D-Glucose 1-phosphate 1,6-phosphomutase, EC 5.4.2.2, 2.7.5.1
   Glucose-1-phosphate <-> D-glucose-6-phosphate  (cytosol)

3. D-Ribose 1,5-phosphomutase, EC 5.4.2.2, 2.7.5.1
   Ribose 1-phosphate <-> ribose-5-phosphate  (cytosol)

4. alpha-D-Hexose 1-phosphate 1,6-phosphomutase, EC 5.4.2.2, 2.7.5.1
   alpha-D-Hexose 1-phosphate <-> alpha-D-Hexose 6-phosphate  (cytosol)

5. alpha-D-glucose 1,6-phosphomutase, EC 5.4.2.2, 2.7.5.1
   Glucose-1-phosphate <-> beta-D-Glucose 6-phosphate  (cytosol)

6. D-Ribose 1,5-phosphomutase, EC 5.4.2.2, 2.7.5.1
   Ribose 1-phosphate <-> alpha-D-Ribose 5-phosphate  (cytosol)